Heavy Metal Tolerance in an organism or community that the file does not name
Subsystem of SRR9206479.asm1 (Gibbons-Lab/2021_microbiome_course_data), a genome-scale metabolic model of an organism or community that the file does not name. It holds 4 reactions and 2 genes.
The model file names no subsystems; reactions are grouped by the subsystem or pathway that their identifiers have in BiGG, VMH, KEGG or MetaCyc, so a group may be only a fragment of its pathway.

- Cadmium [cytosol] + H+ [periplasm] => Cadmium [extracellular space] + H+ [cytosol]. Cadmium  Cd2  transport out via proton antiport  cytosolexternal, encoded by k141_31_54.
- Cadmium [periplasm] + H+ [periplasm] => Cadmium [extracellular space] + H+ [cytosol]. Cadmium  Cd2  transport out via proton antiport  periplasmexternal, encoded by k141_31_54.
- H+ [periplasm] + Zinc [cytosol] => H+ [cytosol] + Zinc [extracellular space]. Zinc  Zn2  transport out via proton antiport  cytosolexternal, encoded by k141_31_54 or k141_70_44.
- H+ [periplasm] + Zinc [periplasm] => H+ [cytosol] + Zinc [extracellular space]. Zinc  Zn2  transport out via proton antiport  periplasmexternal, encoded by k141_31_54 or k141_70_44.

Genes: k141_31_54, k141_70_44